Purine metabolism in Amphibacillus xylanus NBRC 15112
Subsystem of KBase model GCF_000307165.1, a genome-scale metabolic model of Amphibacillus xylanus NBRC 15112. It holds 40 reactions and 34 genes.
The model file names no subsystems; reactions are grouped by the subsystem or pathway that their identifiers have in BiGG, VMH, KEGG or MetaCyc, so a group may be only a fragment of its pathway.

1. inosine:phosphate alpha-D-ribosyltransferase, EC 2.4.2.1, 2.4.2.15
   Phosphate + Inosine ⇌ HYXN + Ribose 1-phosphate  (cytosol)
   Genes: AXY_RS01405 and AXY_RS04405

2. IMP:diphosphate phospho-D-ribosyltransferase, EC 2.4.2.8
   PRPP + HYXN → PPi + H+ + IMP  (cytosol)
   Genes: AXY_RS00410

3. IMP:L-aspartate ligase (GDP-forming), EC 6.3.4.4
   GTP + L-Aspartate + IMP → Phosphate + GDP + 2 H+ + Adenylosuccinate  (cytosol)
   Genes: AXY_RS11980

4. N6-(1,2-dicarboxyethyl)AMP AMP-lyase (fumarate-forming), EC 4.3.2.2
   Adenylosuccinate ⇌ AMP + Fumarate  (cytosol)
   Genes: AXY_RS02315

5. 1-(5'-Phosphoribosyl)-5-amino-4-(N-succinocarboxamide)-imidazole AMP-lyase, EC 4.3.2.2
   SAICAR ⇌ H+ + Fumarate + AICAR  (cytosol)
   Genes: AXY_RS02315

6. 10-Formyltetrahydrofolate:5'-phosphoribosyl-5-amino-4-imidazolecarboxamide formyltransferase, EC 2.1.2.3
   10-Formyltetrahydrofolate + AICAR ⇌ Tetrahydrofolate + FAICAR  (cytosol)
   Genes: AXY_RS02355

7. 10-Formyltetrahydrofolate:5'-phosphoribosylglycinamide formyltransferase, EC 2.1.2.2
   10-Formyltetrahydrofolate + GAR ⇌ H+ + Tetrahydrofolate + N-Formyl-GAR  (cytosol)
   Genes: AXY_RS02350

8. 5'-Phosphoribosylformylglycinamide:L-glutamine amido-ligase (ADP-forming), EC 6.3.5.3
   H2O + ATP + L-Glutamine + N-Formyl-GAR → ADP + Phosphate + L-Glutamate + H+ + 5'-Phosphoribosylformylglycinamidine  (cytosol)
   Genes: AXY_RS02330 and AXY_RS02335

9. 2-(Formamido)-N1-(5-phosphoribosyl)acetamidine cyclo-ligase (ADP-forming), EC 6.3.3.1
   ATP + 5'-Phosphoribosylformylglycinamidine ⇌ ADP + Phosphate + H+ + AIR  (cytosol)
   Genes: AXY_RS02345

10. IMP 1,2-hydrolase (decyclizing), EC 2.1.2.3, 3.5.4.10
   H2O + IMP ⇌ FAICAR  (cytosol)
   Genes: AXY_RS02355

11. IMP:NAD+ oxidoreductase, EC 1.1.1.205
   H2O + NAD + IMP ⇌ NADH + H+ + XMP  (cytosol)
   Genes: AXY_RS08310 and AXY_RS00045

12. Xanthosine-5'-phosphate:L-glutamine amido-ligase (AMP-forming), EC 6.3.5.2
   H2O + ATP + L-Glutamine + XMP → PPi + AMP + L-Glutamate + 3 H+ + GMP  (cytosol)
   Genes: AXY_RS02140

13. inosine-5'-phosphate:NADP+ oxidoreductase (aminating), EC 1.6.6.8, 1.7.1.7
   NADPH + 2 H+ + GMP → NADP + NH3 + IMP  (cytosol)
   Genes: AXY_RS08700

14. ATP:GMP phosphotransferase, EC 2.7.4.8
   ATP + H+ + GMP ⇌ ADP + GDP  (cytosol)
   Genes: AXY_RS07920

15. Deoxyinosine:orthophosphate ribosyltransferase, EC 2.4.2.1, 2.4.2.4
   Phosphate + Deoxyinosine ⇌ HYXN + deoxyribose-1-phosphate  (cytosol)
   Genes: AXY_RS01405 and AXY_RS04405

16. Deoxyadenosine:orthophosphate ribosyltransferase, EC 2.4.2.1
   Phosphate + Deoxyadenosine ⇌ Adenine + deoxyribose-1-phosphate  (cytosol)
   Genes: AXY_RS01405 and AXY_RS04405

17. Adenine aminohydrolase, EC 3.5.4.2
   H2O + H+ + Adenine → NH3 + HYXN  (cytosol)
   Genes: AXY_RS10785

18. AMP:diphosphate phospho-D-ribosyltransferase, EC 2.4.2.7, 2.4.2.8
   PRPP + Adenine → PPi + AMP + H+  (cytosol)
   Genes: AXY_RS05415

19. Adenosine:phosphate alpha-D-ribosyltransferase, EC 2.4.2.1
   Phosphate + Adenosine ⇌ Adenine + Ribose 1-phosphate  (cytosol)
   Genes: AXY_RS01405 and AXY_RS04405

20. guanosine:phosphate alpha-D-ribosyltransferase, EC 2.4.2.1, 2.4.2.15
   Phosphate + Guanosine ⇌ Guanine + Ribose 1-phosphate  (cytosol)
   Genes: AXY_RS01405 and AXY_RS04405

21. GMP:diphosphate 5-phospho-alpha-D-ribosyltransferase, EC 2.4.2.22, 2.4.2.7, 2.4.2.8
   PRPP + Guanine → PPi + H+ + GMP  (cytosol)
   Genes: AXY_RS00410

22. Deoxyguanosine:orthophosphate ribosyltransferase, EC 2.4.2.1, 2.4.2.4
   Phosphate + Deoxyguanosine ⇌ Guanine + deoxyribose-1-phosphate  (cytosol)
   Genes: AXY_RS01405 and AXY_RS04405

23. Xanthosine:orthophosphate ribosyltransferase, EC 2.4.2.-, 2.4.2.1
   Phosphate + Xanthosine ⇌ XAN + Ribose 1-phosphate  (cytosol)
   Genes: AXY_RS01405 and AXY_RS04405

24. XMP:pyrophosphate phosphoribosyltransferase, EC 2.4.2.22, 2.4.2.8
   PRPP + XAN → PPi + H+ + XMP  (cytosol)
   Genes: AXY_RS00410 or AXY_RS02155

25. ATP:AMP phosphotransferase, EC 2.7.4.3
   ATP + AMP + H+ ⇌ 2 ADP  (cytosol)
   Genes: AXY_RS00795

26. 1-(5-Phospho-D-ribosyl)-5-amino-4-imidazolecarboxylate carboxy-lyase, EC 4.1.1.21
   H+ + 5'-Phosphoribosyl-4-carboxy-5-aminoimidazole → CO2 + AIR  (cytosol)
   Genes: (AXY_RS02310 and AXY_RS02305) or AXY_RS02310 or AXY_RS02305

27. 2'-Deoxyguanosine 5'-triphosphate:oxydized-thioredoxin 2'-oxidoreductase, EC 1.17.4.2
   GTP + trdrd → H2O + dGTP + trdox  (cytosol)
   Genes: AXY_RS11665

28. rxn04457
   5-Hydroxy-2-oxo-4-ureido-2,5-dihydro-1H-imidazole-5-carboxylate → CO2 + (R)-Allantoin  (cytosol)

29. 5-phosphoribosylamine:diphosphate phospho-alpha-D-ribosyltransferase (glutamate-amidating), EC 2.4.2.14
   H2O + L-Glutamine + PRPP → PPi + L-Glutamate + H+ + 5-Phosphoribosylamine  (cytosol)
   Genes: AXY_RS02340

30. 5-Phospho-D-ribosylamine:glycine ligase (ADP-forming), EC 6.3.4.13
   ATP + Glycine + 5-Phosphoribosylamine → ADP + Phosphate + H+ + GAR  (cytosol)
   Genes: AXY_RS02360

31. ATP:(d)GMP phosphotransferase, EC 2.7.4.12, 2.7.4.8
   ATP + H+ + dGMP ⇌ ADP + dGDP  (cytosol)
   Genes: AXY_RS07920

32. 1-(5-Phosphoribosyl)-5-amino-4-carboxyimidazole:L-aspartate ligase (ADP-forming), EC 6.3.2.6
   ATP + L-Aspartate + 5'-Phosphoribosyl-4-carboxy-5-aminoimidazole → ADP + Phosphate + H+ + SAICAR  (cytosol)
   Genes: AXY_RS02320

33. ADPribose ribophosphohydrolase, EC 3.6.1.-, 3.6.1.13, 3.6.1.21
   H2O + ADPribose → AMP + 2 H+ + ribose-5-phosphate  (cytosol)
   Genes: AXY_RS06175

34. 2'-Deoxyadenosine 5'-diphosphate:oxidized-thioredoxin 2'-oxidoreductase, EC 1.17.4.1
   ADP + trdrd → H2O + dADP + trdox  (cytosol)
   Genes: AXY_RS06720 and AXY_RS06725

35. ATP:dAMP phosphotransferase, EC 2.7.4.11, 2.7.4.3
   ATP + H+ + dAMP ⇌ ADP + dADP  (cytosol)
   Genes: AXY_RS00795

36. ATP:GTP 3'-diphosphotransferase, EC 2.7.6.5
   ATP + GTP ⇌ AMP + 2 H+ + Guanosine 5'-triphosphate,3'-diphosphate  (cytosol)
   Genes: AXY_RS05420 or (AXY_RS09820 and AXY_RS09060)

37. ATP diphosphate-lyase (cyclizing; 3',5'-cyclic-AMP-forming), EC 4.6.1.1
   ATP → PPi + H+ + cAMP  (cytosol)
   Genes: (AXY_RS09065 and AXY_RS09250) or (AXY_RS09065 and AXY_RS09250)

38. 2'-Deoxyguanosine 5'-diphosphate:oxidized-thioredoxin 2'-oxidoreductase, EC 1.17.4.1
   GDP + trdrd → H2O + dGDP + trdox  (cytosol)
   Genes: AXY_RS06720 and AXY_RS06725

39. ATP:carbamate phosphotransferase, EC 2.7.2.2
   ATP + CO2 + NH3 ⇌ ADP + 2 H+ + Carbamoylphosphate  (cytosol)
   Genes: AXY_RS01895

40. 2'-Deoxyadenosine 5'-triphosphate:oxydized-thioredoxin 2'-oxidoreductase, EC 1.17.4.2
   ATP + trdrd → H2O + dATP + trdox  (cytosol)
   Genes: AXY_RS11665

Genes: AXY_RS00410, AXY_RS01405, AXY_RS04405, AXY_RS02315, AXY_RS08700, AXY_RS00795, AXY_RS10785, AXY_RS02310, AXY_RS02305, AXY_RS02140, AXY_RS11665, AXY_RS05415, AXY_RS02340, AXY_RS11980, AXY_RS07920, AXY_RS02320, AXY_RS02155, AXY_RS02355, AXY_RS06175, AXY_RS02360, AXY_RS06720, AXY_RS06725, AXY_RS05420, AXY_RS09820, AXY_RS09060, AXY_RS09065, AXY_RS09250, AXY_RS02345, AXY_RS08310, AXY_RS00045, AXY_RS02330, AXY_RS02335, AXY_RS01895, AXY_RS02350